One subsystem of GCA_040096145.1 (dienerlab/2026_strain_course), a genome-scale metabolic model of an organism or community that the file does not name: 3 reactions and 3 genes.

- L-Histidine → NH3 + Urocanate in the cytosol. L-histidine ammonia-lyase (urocanate-forming) (EC 4.3.1.3), encoded by JBBMFH010000005_1_156 or JBBMFH010000005_1_160.
- H2O + Urocanate → H+ + 4-Imidazolone-5-propanoate in the cytosol. 4,5-Dihydro-4-oxo-5-imidazolepropanoate hydro-lyase (EC 4.2.1.49), encoded by JBBMFH010000005_1_159.
- H2O + H+ + 4-Imidazolone-5-propanoate → N-Formimino-L-glutamate in the cytosol. 4-imidazolone-5-propanoate amidohydrolase (EC 3.5.2.7), encoded by JBBMFH010000005_1_156.

Genes: JBBMFH010000005_1_156, JBBMFH010000005_1_160, JBBMFH010000005_1_159

Subsystem: L-histidine degradation II